Cell wall biosynthesis in Klebsiella pneumoniae subsp rhinoscleris ATCC 13884
Subsystem of AGORA2 Klebsiella pneumoniae subsp rhinoscleris ATCC 13884, a genome-scale metabolic model of Klebsiella pneumoniae subsp rhinoscleris ATCC 13884, version 2.01. It holds 51 reactions and 35 genes.
Reactions are grouped by the subsystem they have in other AGORA2 strains.

1. R07384 (CDPEAS)
   CMP + 2 H+ + Plasmenylethanolamine <-> 1-Alkenyl-2-acylglycerol + CDP-ethanolamine(1-)  (cytoplasm)
   Genes: WP_002888562.1 or BN1223_RS19085
   MetaNetX MNXR17268

2. Ethanolamine ammonia-lyase (ETHAAL), EC 4.3.1.7
   Ethanolamine -> Acetaldehyde + Ammonium  (cytoplasm)
   Genes: BN1223_RS08430 or BN1223_RS21245 or BN1223_RS08435 or BN1223_RS21240 or WP_004140559.1 or BN1223_RS04970
   Rhea 15316; KEGG R00749; MetaNetX MNXR97968

3. Ethanolamine phosphorylase (ETHAP), EC 4.99.1.-
   Ethanolamine + phosphate -> (2-Aminoethyl)phosphonate + Hydrogen peroxide  (cytoplasm)
   Genes: BN1223_RS02755 or BN1223_RS13425
   MetaNetX MNXR15609

4. glucosamine-1-phosphate N-acetyltransferase (G1PACT), EC 2.3.1.157
   Acetyl-CoA + D-Glucosamine 1-phosphate -> N-Acetyl-D-glucosamine 1-phosphate + CoA + H+  (cytoplasm)
   Genes: 667127.3.3278_5_4.peg
   MetaNetX MNXR2417

5. glutamine synthetase (uaaAgld) (GLNSP1), EC 6.3.1.2
   ATP + Ammonium + Undecaprenyl-diphospho-N-acetylmuramoyl-(N-acetylglucosamine)-L-alanyl-D-glutamyl-L-lysyl-D-alanyl-D-alanine -> ADP + H+ + phosphate + Undecaprenyl-diphospho-N-acetylmuramoyl-(N-acetylglucosamine)-L-alanyl-D-glutaminyl-L-lysyl-D-alanyl-D-alanine  (cytoplasm)
   Genes: BN1223_RS25270
   MetaNetX MNXR83019

6. Hexadecanoyl(palmitoyl)-glycerol-3-phosphate O-acyltransferase (HDG3PACT)
   Glycerol 3-phosphate + fa6coa,Iso-C16:0 CoA Isohexadecanoyl-CoA <-> 1-hexadecanoyl-sn-glycerol 3-phosphate + CoA  (cytoplasm)
   Genes: BN1223_RS11850 or WP_004144530.1 or (BN1223_RS05245 and BN1223_RS08830)
   MetaNetX MNXR80496

7. phosphoglucosamine mutase (PGAMT), EC 5.4.2.10
   D-Glucosamine 1-phosphate <-> D-Glucosamine 6-phosphate  (cytoplasm)
   Genes: 667127.3.2972_3.peg
   MetaNetX MNXR4183

8. Polyglycerol-phosphate alpha-glucosyltransferase (PGPGT)
   Prenol-45n teichoic acid + 45 UDPglucose <-> 45 H+ + Prenol-45n teichoic acid-glucose substituted + 45 UDP  (cytoplasm)
   Genes: BN1223_RS22755
   MetaNetX MNXR80491

9. Teichoic acid glucose substituted export (TECAGE)
   Peptidoglycan polymer (n-1 subunits) + Prenol-45n teichoic acid-glucose substituted <-> glycerol teichoic acid (n=45), linked, glucose substituted + Undecaprenyl phosphate  (cytoplasm)
   Genes: BN1223_RS10250 and unknown gene
   MetaNetX MNXR28653

10. UDP-N-acetylglucosamine:undecaprenylphosphate N-acetylglucosamine -1-phosphate transferase (ACGAMT), EC 2.7.8.33
   UDP-N-acetyl-alpha-D-glucosamine(2-) + Undecaprenyl phosphate -> UMP + Undecaprenyl diphospho N-acetyl-glucosamine  (cytoplasm)
   Genes: BN1223_RS25660
   MetaNetX MNXR81467

11. phospho-N-acetylmuramoyl-pentapeptide-transferase (gamma-glutamate) (PAPPT2), EC 2.7.8.13
   UDP-N-acetylmuramoyl-L-alanyl-gamma-D-glutamyl-L-lysyl-D-alanyl-D-alanine + Undecaprenyl phosphate -> Undecaprenyl-diphospho-N-acetylmuramoyl-L-alanyl-gamma-D-glutamyl-L-lysyl-D-alanyl-D-alanine + UMP  (cytoplasm)
   Genes: WP_002888562.1 or BN1223_RS19085
   MetaNetX MNXR55822

12. UDP-N-acetylglucosamine-N-acetylmuramyl-(pentapeptide)pyrophosphoryl-undecaprenol N-acetylglucosamine transferase (UAGPT2), EC 2.4.1.227
   Undecaprenyl-diphospho-N-acetylmuramoyl-L-alanyl-gamma-D-glutamyl-L-lysyl-D-alanyl-D-alanine + UDP-N-acetyl-alpha-D-glucosamine(2-) -> H+ + Undecaprenyl-diphospho-N-acetylmuramoyl-(N-acetylglucosamine)-L-alanyl-gamma-D-glutamyl-L-lysyl-D-alanyl-D-alanine + UDP  (cytoplasm)
   Genes: BN1223_RS19100
   MetaNetX MNXR55984

13. glutamine synthetase (uaaGgla) (GLNSP2), EC 6.3.1.2
   ATP + Ammonium + Undecaprenyl-diphospho-N-acetylmuramoyl-(N-acetylglucosamine)-L-alanyl-gamma-D-glutamyl-L-lysyl-D-alanyl-D-alanine -> ADP + H+ + phosphate + Undecaprenyl-diphospho-N-acetylmuramoyl-(N-acetylglucosamine)-L-alanyl-D-isoglutaminyl-L-lysyl-D-alanyl-D-alanine  (cytoplasm)
   Genes: BN1223_RS25270
   MetaNetX MNXR83020

14. phospho-N-acetylmuramoyl-pentapeptide-transferase (meso-2,6-diaminopimelate) (PAPPT3), EC 2.7.8.13
   Undecaprenyl phosphate + UDP-N-acetylmuramoyl-L-alanyl-D-glutamyl-meso-2,6-diaminopimeloyl-D-alanyl-D-alanine -> Undecaprenyl-diphospho-N-acetylmuramoyl-L-alanyl-D-glutamyl-meso-2,6-diaminopimeloyl-D-alanyl-D-alanine + UMP  (cytoplasm)
   Genes: BN1223_RS19085 or WP_002888562.1
   MetaNetX MNXR4101

15. UDP-N-acetylglucosamine-N-acetylmuramyl-(pentapeptide)pyrophosphoryl-undecaprenol N-acetylglucosamine transferase (UAGPT3), EC 2.4.1.227
   UDP-N-acetyl-alpha-D-glucosamine(2-) + Undecaprenyl-diphospho-N-acetylmuramoyl-L-alanyl-D-glutamyl-meso-2,6-diaminopimeloyl-D-alanyl-D-alanine -> H+ + Undecaprenyl-diphospho-N-acetylmuramoyl-(N-acetylglucosamine)-L-ala-D-glu-meso-2,6-diaminopimeloyl-D-ala-D-ala + UDP  (cytoplasm)
   Genes: BN1223_RS19100
   MetaNetX MNXR55985

16. glutamine synthetase (uaagmda) (GLNSP3), EC 6.3.1.2
   ATP + Ammonium + Undecaprenyl-diphospho-N-acetylmuramoyl-(N-acetylglucosamine)-L-ala-D-glu-meso-2,6-diaminopimeloyl-D-ala-D-ala -> ADP + H+ + phosphate + Undecaprenyl-diphospho-N-acetylmuramoyl-(N-acetylglucosamine)-L-alanyl-D-glutaminyl-meso-2,6-diaminopimeloyl-D-alanyl-D-alanine  (cytoplasm)
   Genes: BN1223_RS25270
   MetaNetX MNXR83021

17. Peptidoglycan subunit synthesis (PEPGLY)
   Peptidoglycan polymer (n-1 subunits) + H+ + Undecaprenyl-diphospho-N-acetylmuramoyl-(N-acetylglucosamine)-L-ala-D-glu-meso-2,6-diaminopimeloyl-D-ala-D-ala -> Peptidoglycan polymer (n subunits) + CO2 + Undecaprenyl diphosphate  (cytoplasm)
   Genes: BN1223_RS19470 or BN1223_RS13355
   MetaNetX MNXR67415

18. undecaprenyl-diphosphatase (UDCPDP), EC 3.6.1.27
   H2O + Undecaprenyl diphosphate -> H+ + phosphate + Undecaprenyl phosphate  (cytoplasm)
   Genes: BN1223_RS08820 or WP_004144532.1
   MetaNetX MNXR55989

19. Teichoic acid D-alanine substituted export (TECAAE)
   Peptidoglycan polymer (n-1 subunits) + Prenol-45n teichoic acid-alanine substituted <-> glycerol teichoic acid (n=45), linked, D-ala substituted + Undecaprenyl phosphate  (cytoplasm)
   Genes: unknown gene and BN1223_RS10250
   MetaNetX MNXR28654

20. Teichoic acid unsubstituted export (TECAUE)
   Peptidoglycan polymer (n-1 subunits) + Prenol-45n teichoic acid <-> glycerol teichoic acid (n=45), linked, unsubstituted + Undecaprenyl phosphate  (cytoplasm)
   Genes: unknown gene and BN1223_RS10250
   MetaNetX MNXR28652

21. Stearoyl-glycerol-3-phosphate O-acyltransferase (SGAT)
   Glycerol 3-phosphate + Stearoyl-CoA (n-C18:0CoA) -> 1-octadecanoyl-sn-glycerol 3-phosphate + CoA  (cytoplasm)
   Genes: WP_004144530.1 or BN1223_RS11850 or (BN1223_RS08830 and BN1223_RS05245)
   MetaNetX MNXR92341

22. Tetradecanoyl-CoA(myristoyl)-glycerol-3-phosphate O-acyltransferase (TDG3PACT)
   Glycerol 3-phosphate + Tetradecanoyl-CoA (n-C14:0CoA) <-> 1-tetradecanoyl-sn-glycerol 3-phosphate + CoA  (cytoplasm)
   Genes: WP_004144530.1 or BN1223_RS11850 or (BN1223_RS08830 and BN1223_RS05245)
   MetaNetX MNXR28660

23. dTDP-4-amino-4,6-dideoxy-D-glucose transaminase (TDPAGTA), EC 2.6.1.59
   dTDP-4-dehydro-6-deoxy-alpha-D-glucose(2-) + L-glutamate -> 2-Oxoglutarate + dTDP-4-amino-4,6-dideoxy-D-galactose  (cytoplasm)
   Genes: BN1223_RS25625
   MetaNetX MNXR76035

24. DTDP-4-Dehydrorhamnose 3, 5-Epimerase (TDPDRE), EC 5.1.3.13
   dTDP-4-dehydro-6-deoxy-alpha-D-glucose(2-) -> dTDP-4-dehydro-6-deoxy-L-mannose(2-)  (cytoplasm)
   MetaNetX MNXR74752

25. Myristoyl-lipoteichoic acid synthesis n=24 linked glucose substituted (TECA2S140)
   Myristoyllipoteichoic acid (n=24), linked, unsubstituted + 24 UDPglucose <-> 24 H+ + Myristoyllipoteichoic acid (n=24), linked, glucose substituted + 24 UDP  (cytoplasm)
   Genes: BN1223_RS22755
   MetaNetX MNXR80535

26. Palmitoyl-lipoteichoic acid synthesis n=24 linked glucose substituted (TECA2S160)
   Palmitoyllipoteichoic acid (n=24), linked, unsubstituted + 24 UDPglucose <-> 24 H+ + Palmitoyllipoteichoic acid (n=24), linked, glucose substituted + 24 UDP  (cytoplasm)
   Genes: BN1223_RS22755
   MetaNetX MNXR80534

27. Stearoyl-lipoteichoic acsd synthesis n=24 linked glucose substituted (TECA2S180)
   Stearoyllipoteichoic acid (n=24), linked, unsubstituted + 24 UDPglucose <-> 24 H+ + Stearoyllipoteichoic acid (n=24), linked, glucose substituted + 24 UDP  (cytoplasm)
   Genes: BN1223_RS22755
   MetaNetX MNXR80536

28. Anteisopentadecanoyl-lipoteichoic acid synthesis n=24 linked glucose substituted (TECA2SAI15)
   Anteisopentadecanoyllipoteichoic acid (n=24), linked, unsubstituted + 24 UDPglucose <-> Anteisopentadecanoyllipoteichoic acid (n=24), linked, glucose substituted + 24 H+ + 24 UDP  (cytoplasm)
   Genes: BN1223_RS22755
   MetaNetX MNXR80541

29. Anteisoheptadecanoyl-lipoteichoic acid synthesis n=24 linked glucose substituted (TECA2SAI17)
   Anteisoheptadecanoyllipoteichoic acid (n=24), linked, unsubstituted + 24 UDPglucose <-> Anteisoheptadecanoyllipoteichoic acid (n=24), linked, glucose substituted + 24 H+ + 24 UDP  (cytoplasm)
   Genes: BN1223_RS22755
   MetaNetX MNXR80538

30. Isotetradecanoyl-lipoteichoic acid synthesis n=24 linked glucose substituted (TECA2SI14)
   Isotetradecanoyllipoteichoic acid (n=24), linked, unsubstituted + 24 UDPglucose <-> 24 H+ + Isotetradecanoyllipoteichoic acid (n=24), linked, glucose substituted + 24 UDP  (cytoplasm)
   Genes: BN1223_RS22755
   MetaNetX MNXR80539

31. Isopentadecanoyl-lipoteichoic acid synthesis n=24 linked glucose substituted (TECA2SI15)
   Isopentadecanoyllipoteichoic acid (n=24), linked, unsubstituted + 24 UDPglucose <-> 24 H+ + Isopentadecanoyllipoteichoic acid (n=24), linked, glucose substituted + 24 UDP  (cytoplasm)
   Genes: BN1223_RS22755
   MetaNetX MNXR80540

32. Isohexadecanoyl-lipoteichoic acid synthesis n=24 linked glucose substituted (TECA2SI16)
   Isohexadecanoyllipoteichoic acid (n=24), linked, unsubstituted + 24 UDPglucose <-> 24 H+ + Isohexadecanoyllipoteichoic acid (n=24), linked, glucose substituted + 24 UDP  (cytoplasm)
   Genes: BN1223_RS22755
   MetaNetX MNXR80542

33. Isoheptadecanoyl-lipoteichoic acid synthesis n=24 linked glucose substituted (TECA2SI17)
   Isoheptadecanoyllipoteichoic acid (n=24), linked, unsubstituted + 24 UDPglucose <-> 24 H+ + Isoheptadecanoyllipoteichoic acid (n=24), linked, glucose substituted + 24 UDP  (cytoplasm)
   Genes: BN1223_RS22755
   MetaNetX MNXR80537

34. myristoyl-lipoteichoic acid synthesis (n=24), linked, N-acetylglucosamine substituted (TECA5S140), EC 2.7.8.-
   Myristoyllipoteichoic acid (n=24), linked, unsubstituted + 24 UDP-N-acetyl-alpha-D-glucosamine(2-) <-> 24 H+ + Myristoyllipoteichoic acid (n=24), linked, N-acetyl-D-glucosamine + 24 UDP  (cytoplasm)
   Genes: BN1223_RS25660
   MetaNetX MNXR67455

35. palmitoyl-lipoteichoic acid synthesis (n=24), linked, N-acetylglucosamine substituted (TECA5S160), EC 2.7.8.-
   Palmitoyllipoteichoic acid (n=24), linked, unsubstituted + 24 UDP-N-acetyl-alpha-D-glucosamine(2-) <-> 24 H+ + Palmitoyllipoteichoic acid (n=24), linked, N-acetyl-D-glucosamine + 24 UDP  (cytoplasm)
   Genes: BN1223_RS25660
   MetaNetX MNXR67454

36. stearoyl-lipoteichoic acid synthesis (n=24), linked, N-acetylglucosamine substituted (TECA5S180), EC 2.7.8.-
   Stearoyllipoteichoic acid (n=24), linked, unsubstituted + 24 UDP-N-acetyl-alpha-D-glucosamine(2-) <-> 24 H+ + Stearoyllipoteichoic acid (n=24), linked, N-acetyl-D-glucosamine + 24 UDP  (cytoplasm)
   Genes: BN1223_RS25660
   MetaNetX MNXR67456

37. anteisopentadecanoyl-lipoteichoic acid synthesis (n=24), linked, N-acetylglucosamine substituted (TECA5SAI15), EC 2.7.8.-
   Anteisopentadecanoyllipoteichoic acid (n=24), linked, unsubstituted + 24 UDP-N-acetyl-alpha-D-glucosamine(2-) <-> Anteisopentadecanoyllipoteichoic acid (n=24), linked, N-acetyl-D-glucosamine + 24 H+ + 24 UDP  (cytoplasm)
   Genes: BN1223_RS25660
   MetaNetX MNXR67461

38. anteisoheptadecanoyl-lipoteichoic acid synthesis (n=24), linked, N-acetylglucosamine substituted (TECA5SAI17), EC 2.7.8.-
   Anteisoheptadecanoyllipoteichoic acid (n=24), linked, unsubstituted + 24 UDP-N-acetyl-alpha-D-glucosamine(2-) <-> Anteisoheptadecanoyllipoteichoic acid (n=24), linked, N-acetyl-D-glucosamine + 24 H+ + 24 UDP  (cytoplasm)
   Genes: BN1223_RS25660
   MetaNetX MNXR67458

39. isotetradecanoyl-lipoteichoic acid synthesis (n=24), linked, N-acetylglucosamine substituted (TECA5SI14), EC 2.7.8.-
   Isotetradecanoyllipoteichoic acid (n=24), linked, unsubstituted + 24 UDP-N-acetyl-alpha-D-glucosamine(2-) <-> 24 H+ + Isotetradecanoyllipoteichoic acid (n=24), linked, N-acetyl-D-glucosamine + 24 UDP  (cytoplasm)
   Genes: BN1223_RS25660
   MetaNetX MNXR67459

40. isopentadecanoyl-lipoteichoic acid synthesis (n=24), linked, N-acetylglucosamine substituted (TECA5SI15), EC 2.7.8.-
   Isopentadecanoyllipoteichoic acid (n=24), linked, unsubstituted + 24 UDP-N-acetyl-alpha-D-glucosamine(2-) <-> 24 H+ + Isopentadecanoyllipoteichoic acid (n=24), linked, N-acetyl-D-glucosamine + 24 UDP  (cytoplasm)
   Genes: BN1223_RS25660
   MetaNetX MNXR67460

41. isohexadecanoyl-lipoteichoic acid synthesis (n=24), linked, N-acetylglucosamine substituted (TECA5SI16), EC 2.7.8.-
   Isohexadecanoyllipoteichoic acid (n=24), linked, unsubstituted + 24 UDP-N-acetyl-alpha-D-glucosamine(2-) <-> 24 H+ + Isohexadecanoyllipoteichoic acid (n=24), linked, N-acetyl-D-glucosamine + 24 UDP  (cytoplasm)
   Genes: BN1223_RS25660
   MetaNetX MNXR67462

42. isoheptadecanoyl-lipoteichoic acid synthesis (n=24), linked, N-acetylglucosamine substituted (TECA5SI17), EC 2.7.8.-
   Isoheptadecanoyllipoteichoic acid (n=24), linked, unsubstituted + 24 UDP-N-acetyl-alpha-D-glucosamine(2-) <-> 24 H+ + Isoheptadecanoyllipoteichoic acid (n=24), linked, N-acetyl-D-glucosamine + 24 UDP  (cytoplasm)
   Genes: BN1223_RS25660
   MetaNetX MNXR67457

43. UDP-N-acetylenolpyruvoylglucosamine reductase (UAPGR), EC 1.1.1.158
   H+ + NADPH + UDP-N-acetyl-3-O-(1-carboxyvinyl)-D-glucosamine -> NADP+ + UDP-N-acetylmuramate  (cytoplasm)
   Genes: BN1223_RS26805 or WP_004146315.1
   MetaNetX MNXR55988

44. UDP-N-acetylmuramoyl-L-alanine synthetase (UAMAS), EC 6.3.2.8
   L-alanine + ATP + UDP-N-acetylmuramate -> ADP + H+ + phosphate + UDP-N-acetylmuramoyl-L-alanine  (cytoplasm)
   Genes: BN1223_RS19105
   MetaNetX MNXR55986

45. UDP-N-acetylmuramoyl-L-alanyl-D-glutamate synthetase (UAMAGS), EC 6.3.2.9
   ATP + D-Glutamate + UDP-N-acetylmuramoyl-L-alanine -> ADP + H+ + phosphate + UDP-N-acetylmuramoyl-L-alanyl-D-glutamate  (cytoplasm)
   Genes: BN1223_RS19090
   MetaNetX MNXR5205

46. UDP-N-acetylmuramoyl-L-alanyl-D-glutamate:L-lysine ligase (AMAGLL)
   ATP + L-lysine + UDP-N-acetylmuramoyl-L-alanyl-D-glutamate <-> ADP + H+ + phosphate + UDP-N-acetylmuramoyl-L-alanyl-alpha-D-glutamyl-L-lysine  (cytoplasm)
   Genes: BN1223_RS07540 or WP_004144746.1

47. UDP-N-acetylmuramoyl-L-alanyl-D-glutamyl-meso-2,6-diaminopimelate synthetase (UAAGDS), EC 6.3.2.13
   meso-2,6-Diaminoheptanedioate + ATP + UDP-N-acetylmuramoyl-L-alanyl-D-glutamate -> ADP + H+ + phosphate + UDP-N-acetylmuramoyl-L-alanyl-D-gamma-glutamyl-meso-2,6-diaminopimelate  (cytoplasm)
   Genes: BN1223_RS19075
   MetaNetX MNXR5186

48. UDP-N-acetylmuramoyl-L-alanyl-D-glutamyl-meso-2,6-diaminopimeloyl-D-alanyl-D-alanine synthetase (UGMDDS), EC 6.3.2.15
   D-Alanyl-D-alanine + ATP + UDP-N-acetylmuramoyl-L-alanyl-D-gamma-glutamyl-meso-2,6-diaminopimelate -> ADP + H+ + phosphate + UDP-N-acetylmuramoyl-L-alanyl-D-glutamyl-meso-2,6-diaminopimeloyl-D-alanyl-D-alanine  (cytoplasm)
   MetaNetX MNXR5251

49. UDP-N-acetylmuramate:NADP+ oxidoreductase (UAPGRx)
   H+ + NADH + UDP-N-acetyl-3-O-(1-carboxyvinyl)-D-glucosamine -> NAD+ + UDP-N-acetylmuramate  (cytoplasm)
   Genes: WP_004146315.1

50. Undecaprenyl diphosphate synthase (UDCPDPS), EC 2.5.1.31
   Farnesyl diphosphate + 8 Isopentenyl diphosphate -> 8 Diphosphate + Undecaprenyl diphosphate  (cytoplasm)
   Genes: BN1223_RS19590
   MetaNetX MNXR55990

51. URFGTT, EC 2.1.1.-
   2-Octaprenyl-6-methoxy-1,4-benzoquinone + S-Adenosyl-L-methionine -> 2-Octaprenyl-3-methyl-6-methoxy-1,4-benzoquinone + S-Adenosyl-L-homocysteine + H+  (cytoplasm)
   Genes: 667127.3.5127_13.peg
   MetaNetX MNXR56039

Genes: BN1223_RS25660, BN1223_RS07540, WP_004144746.1, WP_002888562.1, BN1223_RS19085, BN1223_RS08430, BN1223_RS21245, BN1223_RS08435, BN1223_RS21240, WP_004140559.1, BN1223_RS04970, BN1223_RS02755, BN1223_RS13425, 667127.3.3278_5_4.peg, BN1223_RS25270, BN1223_RS11850, WP_004144530.1, BN1223_RS05245, BN1223_RS08830, BN1223_RS19470, BN1223_RS13355, 667127.3.2972_3.peg, BN1223_RS22755, BN1223_RS25625, BN1223_RS10250, BN1223_RS19075, BN1223_RS19100, BN1223_RS19090, BN1223_RS19105, BN1223_RS26805, WP_004146315.1, BN1223_RS08820, WP_004144532.1, BN1223_RS19590, 667127.3.5127_13.peg